Methionine Metabolism in an organism or community that the file does not name
Subsystem of SRR9274611.asm1 (Gibbons-Lab/2021_microbiome_course_data), a genome-scale metabolic model of an organism or community that the file does not name. It holds 27 reactions and 21 genes.
The model file names no subsystems; reactions are grouped by the subsystem or pathway that their identifiers have in BiGG, VMH, KEGG or MetaCyc, so a group may be only a fragment of its pathway.

1. Acireductone dioxygenase, EC 1.13.11.54
   1,2-Dihydroxy-5-(methylthio)pent-1-en-3-one + O2 → 4-Methylthio-2-oxobutanoate + Formate + H+  (cytosol)

2. Methionine transaminase, EC 2.6.1.5, 2.6.1.57
   4-Methylthio-2-oxobutanoate + L-Glutamate ⇌ 2-Oxoglutarate + H+ + L-Methionine  (cytosol)
   Genes: k141_38_11 or k141_54_19

3. Methionine adenosyltransferase, EC 2.5.1.6
   ATP + H2O + L-Methionine → S-Adenosyl-L-methionine + Phosphate + Diphosphate  (cytosol)
   Genes: k141_18_489

4. Cytosine 5 methyltransferase, EC 2.1.1.37
   S-Adenosyl-L-methionine + Cytosine ⇌ 5-Methylcytosine + S-Adenosyl-L-homocysteine + H+  (cytosol)
   Genes: k141_141_81 or k141_142_22

5. S-adenosylhomocysteine nucleosidase, EC 3.2.2.9
   S-Adenosyl-L-homocysteine + H2O → Adenine + S-Ribosyl-L-homocysteine  (cytosol)
   Genes: k141_18_252

6. Adenosylhomocysteinase, EC 3.3.1.1
   S-Adenosyl-L-homocysteine + H2O ⇌ Adenosine + L-Homocysteine  (cytosol)
   Genes: k141_75_30

7. Cystathionine beta synthase, EC 4.2.1.22
   L-Homocysteine + L-Serine → L-Cystathionine + H2O  (cytosol)
   Genes: k141_260_12 or k141_90_29

8. Cystathionine g lyase, EC 4.4.1.1
   L-Cystathionine + H2O → 2-Oxobutanoate + L-Cysteine + Ammonium  (cytosol)
   Genes: k141_148_33 or k141_38_39

9. Metb1 (rev), EC 2.5.1.48
   O Acetyl L homoserine + L-Cysteine ⇌ Acetate + L-Cystathionine + H+  (cytosol)
   Genes: k141_38_39

10. HCYSS2
   Acetate + H+ + L-Homocysteine + Sulfite + Oxidized thioredoxin → O Acetyl L homoserine + Reduced thioredoxin + Thiosulfate  (cytosol)
   Genes: k141_38_39

11. O acetylhomoserine  thiol  lyase, EC 2.5.1.49
   O Acetyl L homoserine + Methanethiol → Acetate + H+ + L-Methionine  (cytosol)
   Genes: k141_38_39 or (k141_148_33 and k141_260_12)

12. Methionine g lyase, EC 4.4.1.11
   H2O + L-Methionine → 2-Oxobutanoate + Methanethiol + Ammonium  (cytosol)
   Genes: k141_38_39

13. Methionine oxidation (spontaneous)
   Hydrogen peroxide + L-Methionine → H2O + L-Methionine Sulfoxide  (cytosol)
   Genes: none (spontaneous)

14. L-methionine-S-oxide reductase, EC 1.8.4.13, 1.8.4.14
   L-Methionine Sulfoxide + Reduced thioredoxin → H2O + L-Methionine + Oxidized thioredoxin  (cytosol)
   Genes: k141_141_31 or k141_175_103 or (k141_141_31 and k141_175_103) or (k141_141_31 and k141_260_54) or (k141_175_103 and k141_25_197) or (k141_25_197 and k141_260_54)

15. Methionine oxidation 2 (spontaneous)
   Hydrogen peroxide + L-Methionine → H2O + L-methionine-R-sulfoxide  (cytosol)
   Genes: none (spontaneous)

16. L-methionine-R-sulfoxide reductase, EC 1.8.4.14
   L-methionine-R-sulfoxide + Reduced thioredoxin → H2O + L-Methionine + Oxidized thioredoxin  (cytosol)
   Genes: k141_141_31 or k141_175_103 or (k141_141_31 and k141_175_103) or (k141_141_31 and k141_260_54) or (k141_175_103 and k141_25_197) or (k141_25_197 and k141_260_54)

17. MS_1
   L-Homocysteine + 5 Methyltetrahydropteroyltri L glutamate C25H36N8O12 ⇌ Tetrahydropteroyltri L glutamate C24H34N8O12 + L-Methionine  (cytosol)
   Genes: k141_202_63

18. O acetylhomoserine  thiol  lyase, EC 2.5.1.49
   O Acetyl L homoserine + Hydrogen sulfide → Acetate + H+ + L-Homocysteine  (cytosol)
   Genes: k141_148_33 or k141_38_39

19. Homocysteine S-methyltransferase, EC 2.1.1.10
   S-Adenosyl-L-methionine + L-Homocysteine → S-Adenosyl-L-homocysteine + H+ + L-Methionine  (cytosol)
   Genes: k141_18_258 or k141_25_157

20. Methionine synthase, EC 2.1.1.13
   5-Methyltetrahydrofolate + L-Homocysteine → H+ + L-Methionine + 5,6,7,8-Tetrahydrofolate  (cytosol)
   Genes: k141_25_157

21. O succinylhomoserine lyase  H2S, EC 2.5.1.-, 2.5.1.48
   Hydrogen sulfide + O-Succinyl-L-homoserine ⇌ L-Homocysteine + Succinate + H+  (cytosol)
   Genes: k141_148_33 or k141_38_39

22. O-succinylhomoserine lyase (H2S), EC 2.5.1.-, 2.5.1.48
   Hydrogen sulfide + O-Succinyl-L-homoserine ⇌ H+ + L-Homocysteine + Succinate  (cytosol)
   Genes: k141_38_39

23. Cystathionine b-lyase, EC 4.4.1.8
   L-Cystathionine + H2O → L-Homocysteine + Ammonium + Pyruvate  (cytosol)
   Genes: k141_276_130 or k141_307_78 or k141_38_39

24. O-succinylhomoserine lyase (L-cysteine), EC 2.5.1.48
   L-Cysteine + O-Succinyl-L-homoserine → L-Cystathionine + H+ + Succinate  (cytosol)
   Genes: k141_148_33 or k141_38_39

25. Homoserine O trans acetylase, EC 2.3.1.31
   Acetyl-CoA + L-Homoserine → O Acetyl L homoserine + CoA  (cytosol)
   Genes: k141_38_13 or k141_38_39

26. Homoserine O-succinyltransferase, EC 2.3.1.46
   L-Homoserine + Succinyl-CoA → CoA + O-Succinyl-L-homoserine  (cytosol)
   Genes: k141_38_13

27. O succinylhomoserine lyase  elimination   reversible, EC 2.5.1.48, 4.2.99.9
   H2O + O-Succinyl-L-homoserine → 2-Oxobutanoate + H+ + Ammonium + Succinate  (cytosol)
   Genes: k141_148_33 or k141_38_39